One subsystem of AGORA2 Helicobacter pylori HP260Bi, a genome-scale metabolic model of Helicobacter pylori HP260Bi, version 2.01: 4 reactions and 6 genes.
Reactions are grouped by the subsystem they have in other AGORA2 strains.

reaction | equation | compartment | EC | gene rule | PMID
thiol-containing-reductant:hydroperoxide oxidoreductase | 2 Aryl thiol + Hydroperoxide ⇌ H2O + alcohol + Oxidized thiol-containing reductant (R-S-S-R) | cytoplasm | - | WP_000961645.1 or WP_000412940.1 | -
2-mercaptoethanesulfonate,acetoacetate:NADP+ oxidoreductase | Acetoacetate + Coenzyme M + NADP+ ⇌ CO2 + NADPH + 2-(2-Oxopropylthio)ethanesulfonate | cytoplasm | - | WP_001952968.1 | -
Thioredoxin reductase (EC 1.8.1.9) | H+ + NADPH + Oxidized thioredoxin ⇌ NADP+ + Reduced thioredoxin | cytoplasm | 1.8.1.9 | HMPREF1452_RS02675 | -
Thiosulfate thiol sulfurtransferase | 2 Reduced glutathione + thiosulfate(2-) ⇌ Oxidized glutathione + Hydrogen sulfide + Sulfite | cytoplasm | - | HMPREF1452_RS08590 or HMPREF1452_RS08955 | -

Genes: WP_000961645.1, WP_000412940.1, WP_001952968.1, HMPREF1452_RS02675, HMPREF1452_RS08590, HMPREF1452_RS08955

Subsystem: Sulfur metabolism